# Tyrosine metabolism - Thermoanaerobacter sp. RKWS2
KEGG pathway thez00350
Organism: Thermoanaerobacter sp. RKWS2 (Prokaryotes > Bacteria > Clostridia > Thermoanaerobacter)
Projected from a reference pathway through KEGG orthologs, so not all of it need apply to this organism.
Only part of this genome's gene assignments is listed here.
Class: Metabolism > Amino acid metabolism

Reactions
- L-Tyrosine <=> 3-(4-Hydroxyphenyl)pyruvate. L-Tyrosine + 2-Oxoglutarate <=> 3-(4-Hydroxyphenyl)pyruvate + L-Glutamate (R00734, EC 2.6.1.9). Catalysed by histidinol-phosphate aminotransferase: hisC (OEI98_002330).
